1496.5996.PATRIC.KEGGprot.bhi (csbl/cdifficile_diet_interactions): Styrene degradation
Organism: an organism or community that the file does not name
3 reactions and 6 genes.
The model file names no subsystems; reactions are grouped by the subsystem or pathway that their identifiers have in BiGG, VMH, KEGG or MetaCyc, so a group may be only a fragment of its pathway.
Identifiers like lrs:PX52LOC_04805 are KEGG genes, often of other species, which seem to stand in for this genome's matching genes.

1. NIT2 (NITRILASE 2) (rxn31354_c), EC 3.5.5.1
   NH3 + PACT -> Benzyl cyanide + 2 H2O + H+  (cytosol)
   Genes: lrs:PX52LOC_04805 or cdf:CD630_28420

2. Acrylamidase (rxn38278_c), EC 3.5.1.4
   Acrylamide + H2O -> Acrylate + NH3  (cytosol)
   Genes: lagg:B0E33_10030 or vei:Veis_0353 or fbt:D770_25305

3. 2-Hydroxy-6-oxoocta-2,4,7-trienoate formylhydrolase (rxn03663_c), EC 3.7.1.9
   2-Hydroxy-6-oxoocta-2,4,7-trienoate + H2O -> Oxopent-4-enoate + H+ + Acrylate  (cytosol)
   Genes: pnp:IJ22_48610

Genes: lrs:PX52LOC_04805, cdf:CD630_28420, lagg:B0E33_10030, vei:Veis_0353, fbt:D770_25305, pnp:IJ22_48610